One subsystem of Path2Models BMID000000142070, a genome-scale metabolic model of Halobacteroides halobius (strain ATCC 35273 / DSM 5150 / MD-1): 38 reactions and 35 genes.
The model assigns no subsystems; reactions are grouped by the KEGG pathway of their KEGG reaction, so a group may be only a fragment of its pathway. Arrows are two-way because the pipeline did not curate directions.

reaction | equation | compartment | EC | gene rule | PMID
D-fructose-1,6-bisphosphate D-glyceraldehyde-3-phosphate-lyase (glycerone-phosphate-forming) | D-fructofuranose 1,6-bisphosphate(4-) ⇌ D-glyceraldehyde 3-phosphate + glycerone phosphate | intracellular | 4.1.2.13 | Halha_2484 or Halha_2508 | -
D-glyceraldehyde-3-phosphate:NAD+ oxidoreductase (phosphorylating) | H(+) + NADH(2-) + 3-phosphonato-D-glyceroyl phosphate(4-) ⇌ D-glyceraldehyde 3-phosphate + NAD(+) + phosphate | intracellular | 1.2.1.12, 1.2.1.13, 1.2.1.59 | Halha_2110 | -
D-glyceraldehyde-3-phosphate aldose-ketose-isomerase | glycerone phosphate ⇌ D-glyceraldehyde 3-phosphate | intracellular | 5.3.1.1 | Halha_2108 | -
D-glyceraldehyde-3-phosphate:NADP+ oxidoreductase (phosphorylating) | H(+) + 3-phosphonato-D-glyceroyl phosphate(4-) + NADPH ⇌ NADP(+) + D-glyceraldehyde 3-phosphate + phosphate | intracellular | 1.2.1.13, 1.2.1.59 | Halha_2110 | -
Ethanol:NADP+ oxidoreductase | H(+) + NADPH + acetaldehyde ⇌ ethanol + NADP(+) | intracellular | 1.1.1.1, 1.1.1.184, 1.1.1.191, 1.1.1.2, 1.1.1.21, 1.1.1.215, 1.1.1.263, 1.1.1.265, 1.1.1.283, 1.1.1.71, 1.1.1.72, 1.1.1.79, 1.1.1.91 | Halha_0037 or Halha_1027 | -
ethanol:NAD+ oxidoreductase | H(+) + NADH(2-) + acetaldehyde ⇌ ethanol + NAD(+) | intracellular | 1.1.1.1, 1.1.1.6, 1.1.1.71, 1.1.1.78 | Halha_0037 or Halha_1027 | -
ethanol:cytochrome c oxidoreductase | 2 H(+) + 2 ferrocytochrome c + acetaldehyde ⇌ 2 ferricytochrome c + ethanol | intracellular | 1.1.2.8 | Halha_0037 or Halha_1027 | -
ethanol:cytochrome c oxidoreductase | 2 H(+) + 2 a reduced cytochrome cL + acetaldehyde ⇌ ethanol + 2 Cytochrome cL | intracellular | 1.1.2.7 | Halha_0037 or Halha_1027 | -
(S)-Lactate:NAD+ oxidoreductase | H(+) + NADH(2-) + pyruvate ⇌ (S)-lactate + NAD(+) | intracellular | 1.1.1.27 | Halha_0300 or Halha_0371 | -
enzyme N6-(dihydrolipoyl)lysine:NAD+ oxidoreductase | H(+) + NADH(2-) + Enzyme N6-(lipoyl)lysine ⇌ dihydrolipoylprotein + NAD(+) | intracellular | 1.8.1.4 | Halha_0051 or Halha_0052 or Halha_0053 or Halha_0054 | -
acetyl-CoA:enzyme N6-(dihydrolipoyl)lysine S-acetyltransferase | dihydrolipoylprotein + acetyl-CoA(4-) ⇌ CoA + [Dihydrolipoyllysine-residue acetyltransferase] S-acetyldihydrolipoyllysine | intracellular | 2.3.1.12 | Halha_0051 or Halha_0052 or Halha_0053 or Halha_0054 | -
R03270 | H(+) + [Dihydrolipoyllysine-residue acetyltransferase] S-acetyldihydrolipoyllysine + Thiamine diphosphate ⇌ 2-Hydroxyethyl-ThPP + Enzyme N6-(lipoyl)lysine | intracellular | 1.2.4.1 | Halha_0051 or Halha_0052 or Halha_0053 or Halha_0054 | -
pyruvate:thiamin diphosphate acetaldehydetransferase (decarboxylating) | H(+) + H(+) + pyruvate + Thiamine diphosphate ⇌ CO(2) + 2-Hydroxyethyl-ThPP | intracellular | 1.2.4.1, 2.2.1.6, 4.1.1.1 | Halha_0243 or Halha_0244 or Halha_0051 or Halha_0052 or Halha_0053 or Halha_0054 | -
pyruvate:ferredoxin 2-oxidoreductase (CoA-acetylating) | H(+) + CO(2) + reduced ferredoxin + acetyl-CoA(4-) ⇌ CoA + oxidized ferredoxin + pyruvate | intracellular | 1.2.7.-, 1.2.7.1 | Halha_0051 or Halha_0052 or Halha_0053 or Halha_0054 or Halha_2594 or Halha_0049 | -
ATP:pyruvate 2-O-phosphotransferase | pyruvate + ATP ⇌ H(+) + ADP + phosphoenolpyruvate | intracellular | 2.7.1.40 | Halha_0399 or Halha_1199 | -
2-phospho-D-glycerate hydro-lyase (phosphoenolpyruvate-forming) | H2O + phosphoenolpyruvate ⇌ 2-phospho-D-glycerate | intracellular | 4.2.1.11 | Halha_2106 | -
2-Phospho-D-glycerate 2,3-phosphomutase | 3-phospho-D-glycerate ⇌ 2-phospho-D-glycerate | intracellular | 5.4.2.1, 5.4.2.4 | Halha_1691 or Halha_1865 or Halha_2107 | -
ATP:D-fructose-6-phosphate 1-phosphotransferase | H(+) + D-fructofuranose 1,6-bisphosphate(4-) + ADP ⇌ ATP + beta-D-fructofuranose 6-phosphate(2-) | intracellular | 2.7.1.11 | Halha_0398 or Halha_2483 | -
D-Fructose-1,6-bisphosphate 1-phosphohydrolase | H2O + D-fructofuranose 1,6-bisphosphate(4-) ⇌ beta-D-fructofuranose 6-phosphate(2-) + phosphate | intracellular | 3.1.3.11 | Halha_2483 or Halha_0398 | -
alpha-D-Glucose 6-phosphate ketol-isomerase | beta-D-fructofuranose 6-phosphate(2-) ⇌ alpha-D-glucose 6-phosphate(2-) | intracellular | 5.3.1.9 | Halha_0490 | -
Protein-N(pai)-phosphohistidine:sugar N(pai)-phosphotransferase | 2 H(+) + alpha-D-glucose 6-phosphate(2-) + Protein histidine ⇌ D-glucopyranose + Protein N(pi)-phospho-L-histidine | intracellular | 2.7.1.69 | Halha_1453 or Halha_1455 or Halha_1457 | -
Protein-N(pai)-phosphohistidine:sugar N(pai)-phosphotransferase | 2 H(+) + arbutin 6-phosphate + Protein histidine ⇌ hydroquinone O-beta-D-glucopyranoside + Protein N(pi)-phospho-L-histidine | intracellular | 2.7.1.69 | Halha_1453 or Halha_1455 or Halha_1457 | -
Protein-N(pai)-phosphohistidine:sugar N(pai)-phosphotransferase | 2 H(+) + salicin-6-phosphate + Protein histidine ⇌ salicin + Protein N(pi)-phospho-L-histidine | intracellular | 2.7.1.69 | Halha_1453 or Halha_1455 or Halha_1457 | -
alpha-D-Glucose 1-phosphate 1,6-phosphomutase | alpha-D-glucose 6-phosphate(2-) ⇌ alpha-D-glucose 1-phosphate(2-) | intracellular | 5.4.2.10, 5.4.2.2, 5.4.2.5, 5.4.2.6, 5.4.2.8 | Halha_0109 | -
alpha-D-Glucose 6-phosphate ketol-isomerase | alpha-D-glucose 6-phosphate(2-) ⇌ beta-D-glucose 6-phosphate(2-) | intracellular | 5.1.3.15, 5.3.1.9 | Halha_0490 | -
D-glucose-6-phosphate aldose-ketose-isomerase | beta-D-fructofuranose 6-phosphate(2-) ⇌ beta-D-glucose 6-phosphate(2-) | intracellular | 5.3.1.9 | Halha_0490 | -
ATP:beta-D-glucose 6-phosphotransferase | H(+) + beta-D-glucose 6-phosphate(2-) + ADP ⇌ beta-D-glucose + ATP | intracellular | 2.7.1.1, 2.7.1.2 | Halha_2127 | -
D-glucose 1-epimerase | beta-D-glucose ⇌ alpha-D-glucose | intracellular | 5.1.3.3 | Halha_1320 or Halha_1735 | -
ATP:alpha-D-glucose 6-phosphotransferase | H(+) + alpha-D-glucose 6-phosphate(2-) + ADP ⇌ ATP + alpha-D-glucose | intracellular | 2.7.1.1, 2.7.1.2 | Halha_2127 | -
alpha-D-Glucose 6-phosphate phosphohydrolase | H2O + alpha-D-glucose 6-phosphate(2-) ⇌ phosphate + alpha-D-glucose | intracellular | 3.1.3.9 | Halha_2127 | -
Polyphosphate:D-glucose 6-phosphotransferase | an oligophosphate + alpha-D-glucose ⇌ an oligophosphate + alpha-D-glucose 6-phosphate(2-) | intracellular | 2.7.1.63 | Halha_2127 | -
Polyphosphate:D-glucose 6-phosphotransferase | beta-D-glucose + an oligophosphate ⇌ an oligophosphate + beta-D-glucose 6-phosphate(2-) | intracellular | 2.7.1.63 | Halha_2127 | -
Arbutin 6-phosphate glucohydrolase | H2O + arbutin 6-phosphate ⇌ hydroquinone + beta-D-glucose 6-phosphate(2-) | intracellular | 3.2.1.86 | Halha_0028 or Halha_1131 | -
Salicin 6-phosphate glucohydrolase | H2O + salicin-6-phosphate ⇌ salicyl alcohol + beta-D-glucose 6-phosphate(2-) | intracellular | 3.2.1.86 | Halha_0028 or Halha_1131 | -
ADP:D-glucose 6-phosphotransferase | H(+) + AMP + beta-D-glucose 6-phosphate(2-) ⇌ beta-D-glucose + ADP | intracellular | 2.7.1.147 | Halha_2127 | -
ADP:D-glucose 6-phosphotransferase | H(+) + AMP + alpha-D-glucose 6-phosphate(2-) ⇌ ADP + alpha-D-glucose | intracellular | 2.7.1.147 | Halha_2127 | -
ADP:D-fructose-6-phosphate 1-phosphotransferase | H(+) + AMP + D-fructofuranose 1,6-bisphosphate(4-) ⇌ ADP + beta-D-fructofuranose 6-phosphate(2-) | intracellular | 2.7.1.146 | Halha_0398 or Halha_2483 | -
ATP:3-phospho-D-glycerate 1-phosphotransferase | 3-phosphonato-D-glyceroyl phosphate(4-) + ADP ⇌ 3-phospho-D-glycerate + ATP | intracellular | 2.7.2.3 | Halha_2109 | -

Subsystem: Glycolysis / Gluconeogenesis